iML1515 with pDNA synthesis and sink reactions. (Gotsmy/FBA-Hyb): Transport, Inner Membrane (part 1 of 2)
Organism: Escherichia coli str. K-12 substr. MG1655
366 reactions and 299 genes.
The model file names no subsystems; reactions are grouped by the subsystem or pathway that their identifiers have in BiGG, VMH, KEGG or MetaCyc, so a group may be only a fragment of its pathway.

1. Sucrose transport via PEP:Pyr  (periplasm)
   Phosphoenolpyruvate [cytosol] + Sucrose [periplasm] → Pyruvate [cytosol] + Sucrose 6-phosphate [cytosol]
   Genes: crr and ptsH and ptsI and murP

2. Pyruvate reversible transport via proton symport (periplasm)
   H+ [periplasm] + Pyruvate [periplasm] ⇌ H+ [cytosol] + Pyruvate [cytosol]

3. Taurine transport via ABC system (periplasm), EC 3.6.3.36
   ATP [cytosol] + H2O [cytosol] + Taurine [periplasm] → ADP [cytosol] + H+ [cytosol] + Phosphate [cytosol] + Taurine [cytosol]
   Genes: tauA and tauC and tauB

4. Thymidine transport in via proton symport (periplasm)
   H+ [periplasm] + Thymidine [periplasm] → H+ [cytosol] + Thymidine [cytosol]
   Genes: nupG or nupC

5. Thymidine transport in via proton symport (periplasm)
   H+ [periplasm] + Thymidine [periplasm] ⇌ H+ [cytosol] + Thymidine [cytosol]
   Genes: xapB

6. NMN transport via NMN glycohydrolase (periplasm), EC 3.2.2.14
   H2O [cytosol] + NMN [periplasm] → H+ [cytosol] + Nicotinamide [cytosol] + Alpha-D-Ribose 5-phosphate [cytosol]

7. 2-oxoglutarate reversible transport via symport (periplasm)
   2-Oxoglutarate [periplasm] + H+ [periplasm] ⇌ 2-Oxoglutarate [cytosol] + H+ [cytosol]
   Genes: kgtP

8. D-xylose transport in via proton symport (periplasm)
   H+ [periplasm] + D-Xylose [periplasm] → H+ [cytosol] + D-Xylose [cytosol]
   Genes: xylE

9. Thiamine transport via ABC system (periplasm)
   ATP [cytosol] + H2O [cytosol] + Thiamin [periplasm] → ADP [cytosol] + H+ [cytosol] + Phosphate [cytosol] + Thiamin [cytosol]
   Genes: thiQ and thiB and thiP

10. Trehalose transport via PEP:Pyr PTS (periplasm), EC 2.7.1.69
   Phosphoenolpyruvate [cytosol] + Trehalose [periplasm] → Pyruvate [cytosol] + Alpha,alpha'-Trehalose 6-phosphate [cytosol]
   Genes: crr and treB and ptsI and ptsH

11. Xanthine reversible transport (periplasm)
   Xanthine [periplasm] ⇌ Xanthine [cytosol]

12. Uridine transport in via proton symport (periplasm)
   H+ [periplasm] + Uridine [periplasm] → H+ [cytosol] + Uridine [cytosol]
   Genes: nupG or nupC

13. Uridine transport in via proton symport (periplasm)
   H+ [periplasm] + Uridine [periplasm] ⇌ H+ [cytosol] + Uridine [cytosol]
   Genes: xapB

14. Xanthosine transport via proton symport (periplasm)
   H+ [periplasm] + Xanthosine [periplasm] ⇌ H+ [cytosol] + Xanthosine [cytosol]
   Genes: xapB

15. D-xylose transport via ABC system (periplasm)
   ATP [cytosol] + H2O [cytosol] + D-Xylose [periplasm] → ADP [cytosol] + H+ [cytosol] + Phosphate [cytosol] + D-Xylose [cytosol]
   Genes: xylH and xylF and xylG

16. L-xylulose transport in via proton symport (periplasm)
   H+ [periplasm] + L-Xylulose [periplasm] → H+ [cytosol] + L-Xylulose [cytosol]
   Genes: yiaM and yiaN and yiaO

17. Cob(1)alamin transport via ABC system (periplasm), EC 3.6.3.33
   ATP [cytosol] + Cob(I)alamin [periplasm] + H2O [cytosol] → ADP [cytosol] + Cob(I)alamin [cytosol] + H+ [cytosol] + Phosphate [cytosol]
   Genes: btuD and btuF and btuC

18. Acetoacetate transport via proton symport  (periplasm)
   Acetoacetate [periplasm] + H+ [periplasm] ⇌ Acetoacetate [cytosol] + H+ [cytosol]
   Genes: atoE

19. N-Acetyl-D-glucosamine transport via PEP:Pyr PTS  (periplasm)
   N-Acetyl-D-glucosamine [periplasm] + Phosphoenolpyruvate [cytosol] → N-Acetyl-D-glucosamine 6-phosphate [cytosol] + Pyruvate [cytosol]
   Genes: (ptsI and crr and ptsH and ptsG) or (ptsH and ptsI and nagE)

20. N-acetyl-D-mannosamine transport via PTS  (periplasm)
   N-Acetyl-D-mannosamine [periplasm] + Phosphoenolpyruvate [cytosol] → N-Acetyl-D-mannosamine 6-phosphate [cytosol] + Pyruvate [cytosol]
   Genes: ptsH and manY and ptsI and manX and manZ

21. N-acetylneuraminate proton symport (periplasm)
   N-Acetylneuraminate [periplasm] + H+ [periplasm] → N-Acetylneuraminate [cytosol] + H+ [cytosol]
   Genes: nanT

22. M-diaminopimelic acid ABC transport (periplasm)
   Meso-2,6-Diaminoheptanedioate [periplasm] + ATP [cytosol] + H2O [cytosol] → Meso-2,6-Diaminoheptanedioate [cytosol] + ADP [cytosol] + H+ [cytosol] + Phosphate [cytosol]

23. Na+/Acetate symport (periplasm)
   Acetate [periplasm] + Sodium [periplasm] → Acetate [cytosol] + Sodium [cytosol]
   Genes: actP

24. Acetate reversible transport via proton symport (periplasm)
   Acetate [periplasm] + H+ [periplasm] ⇌ Acetate [cytosol] + H+ [cytosol]
   Genes: satP

25. Adenine transport via proton symport (reversible) (periplasm)
   Adenine [periplasm] + H+ [periplasm] ⇌ Adenine [cytosol] + H+ [cytosol]
   Genes: xanP or adeP or adeQ

26. CO2 transporter via diffusion (periplasm)
   CO2 [periplasm] ⇌ CO2 [cytosol]
   Genes: none (spontaneous)

27. Dihydroxyacetone transport via facilitated diffusion (periplasm)
   Dihydroxyacetone [periplasm] ⇌ Dihydroxyacetone [cytosol]

28. Adenosine transport in via proton symport (periplasm)
   Adenosine [periplasm] + H+ [periplasm] → Adenosine [cytosol] + H+ [cytosol]
   Genes: nupG or nupC

29. Adenosine transport in via proton symport (periplasm)
   Adenosine [periplasm] + H+ [periplasm] ⇌ Adenosine [cytosol] + H+ [cytosol]
   Genes: xapB

30. D-allose transport via ABC system (periplasm)
   D-Allose [periplasm] + ATP [cytosol] + H2O [cytosol] → ADP [cytosol] + D-Allose [cytosol] + H+ [cytosol] + Phosphate [cytosol]
   Genes: alsA and alsB and alsC

31. Allantoin transport in via proton symport (periplasm)
   Allantoin [periplasm] + H+ [periplasm] ⇌ Allantoin [cytosol] + H+ [cytosol]
   Genes: allW

32. L-ascorbate transport via PEP:Pyr PTS (periplasm)
   L-Ascorbate [periplasm] + Phosphoenolpyruvate [cytosol] → L-ascorbate-6-phosphate [cytosol] + Pyruvate [cytosol]
   Genes: ulaC and ulaA and ptsH and ptsI and ulaB

33. L-asparagine reversible transport via proton symport (periplasm)
   L-Asparagine [periplasm] + H+ [periplasm] ⇌ L-Asparagine [cytosol] + H+ [cytosol]
   Genes: ansP

34. L-aspartate transport via ABC system (periplasm), EC 3.6.3.21
   L-Aspartate [periplasm] + ATP [cytosol] + H2O [cytosol] → ADP [cytosol] + L-Aspartate [cytosol] + H+ [cytosol] + Phosphate [cytosol]
   Genes: gltJ and gltL and gltI and gltK

35. Succinate:aspartate antiporter (periplasm)
   L-Aspartate [periplasm] + Succinate [cytosol] ⇌ L-Aspartate [cytosol] + Succinate [periplasm]
   Genes: dcuA or dcuB or dcuC

36. L-aspartate uptake via facillitated diffusion
   L-Aspartate [periplasm] ⇌ L-Aspartate [cytosol]
   Genes: dauA

37. Succinate transport via proton symport (2 H) (periplasm)
   2 H+ [periplasm] + Succinate [periplasm] → 2 H+ [cytosol] + Succinate [cytosol]
   Genes: dctA or satP

38. Succinate:fumarate antiporter (periplasm)
   Fumarate [periplasm] + Succinate [cytosol] ⇌ Fumarate [cytosol] + Succinate [periplasm]
   Genes: dcuB or dcuC or dcuA

39. Fumarate transport via diffusion in (periplasm)
   Fumarate [periplasm] ⇌ Fumarate [cytosol]
   Genes: dauA

40. Tartrate/succinate antiporter (periplasm)
   Succinate [cytosol] + L-tartrate [periplasm] ⇌ Succinate [periplasm] + L-tartrate [cytosol]
   Genes: ttdT

41. Succintate transport via proton symport (3 H) (periplasm)
   3 H+ [periplasm] + Succinate [periplasm] → 3 H+ [cytosol] + Succinate [cytosol]
   Genes: dcuB or dcuA

42. Citrate transport via succinate antiport (periplasm)
   Citrate [periplasm] + Succinate [cytosol] → Citrate [cytosol] + Succinate [periplasm]
   Genes: citT

43. Citrate transport out via proton antiport (periplasm)
   Citrate [cytosol] + H+ [periplasm] → Citrate [periplasm] + H+ [cytosol]

44. Succinate:malate antiporter (periplasm)
   L-Malate [periplasm] + Succinate [cytosol] ⇌ L-Malate [cytosol] + Succinate [periplasm]
   Genes: dcuA or dcuB or dcuC

45. L-malate transport out via proton antiport (periplasm)
   H+ [periplasm] + L-Malate [cytosol] → H+ [cytosol] + L-Malate [periplasm]

46. Malate transport via proton symport (2 H) (periplasm)
   2 H+ [periplasm] + L-Malate [periplasm] → 2 H+ [cytosol] + L-Malate [cytosol]
   Genes: dctA

47. Malate transport via proton symport (3 H) (periplasm)
   3 H+ [periplasm] + L-Malate [periplasm] → 3 H+ [cytosol] + L-Malate [cytosol]
   Genes: dcuB or dcuA

48. Succinate:D-tartrate antiporter (periplasm)
   Succinate [cytosol] + D-tartrate [periplasm] ⇌ Succinate [periplasm] + D-tartrate [cytosol]
   Genes: dcuB

49. Succinate transport via diffusion in (periplasm)
   Succinate [periplasm] ⇌ Succinate [cytosol]
   Genes: dauA

50. L-aspartate transport in via proton symport (periplasm)
   L-Aspartate [periplasm] + H+ [periplasm] → L-Aspartate [cytosol] + H+ [cytosol]
   Genes: gltP

51. Guanine transport via diffusion (periplasm)
   Guanine [periplasm] ⇌ Guanine [cytosol]
   Genes: ghxQ or ghxP

52. Aspartate transport via proton symport (2 H) (periplasm)
   L-Aspartate [periplasm] + 2 H+ [periplasm] → L-Aspartate [cytosol] + 2 H+ [cytosol]
   Genes: dctA

53. Hypoxanthine transport (periplasm)
   Hypoxanthine [periplasm] ⇌ Hypoxanthine [cytosol]
   Genes: ghxP or ghxQ

54. Nicotinic acid uptake (periplasm)
   Nicotinate [periplasm] → Nicotinate [cytosol]

55. L-asparate transport via proton symport (3 H) (periplasm)
   L-Aspartate [periplasm] + 3 H+ [periplasm] → L-Aspartate [cytosol] + 3 H+ [cytosol]
   Genes: dcuA or dcuB

56. Carnitine/butyrobetaine antiporter (periplasm)
   L-Carnitine [periplasm] + Gamma-butyrobetaine [cytosol] → L-Carnitine [cytosol] + Gamma-butyrobetaine [periplasm]
   Genes: caiT

57. L-carnitine outward transport (H+ antiport)
   L-Carnitine [periplasm] + H+ [periplasm] ⇌ L-Carnitine [cytosol] + H+ [cytosol]
   Genes: proP

58. Deoxyguanosine transport in via proton symport (periplasm)
   Deoxyguanosine [periplasm] + H+ [periplasm] → Deoxyguanosine [cytosol] + H+ [cytosol]
   Genes: nupG

59. Deoxyinosine transport in via proton symport (periplasm)
   Deoxyinosine [periplasm] + H+ [periplasm] → Deoxyinosine [cytosol] + H+ [cytosol]
   Genes: nupG

60. Deoxyuridine transport in via proton symport (periplasm)
   Deoxyuridine [periplasm] + H+ [periplasm] → Deoxyuridine [cytosol] + H+ [cytosol]
   Genes: nupC or nupG

61. D-fructose transport via PEP:Pyr PTS (periplasm)
   D-Fructose [periplasm] + Phosphoenolpyruvate [cytosol] → D-Fructose 1-phosphate [cytosol] + Pyruvate [cytosol]
   Genes: ptsH and fruA and fruB and ptsI

62. L-fucose transport via proton symport (periplasm)
   L-Fucose [periplasm] + H+ [periplasm] ⇌ L-Fucose [cytosol] + H+ [cytosol]
   Genes: fucP

63. D-galactarte transport via proton symport, reversible (periplasm)
   D-Galactarate [periplasm] + H+ [periplasm] ⇌ D-Galactarate [cytosol] + H+ [cytosol]
   Genes: gudP or garP

64. D-galactose transport in via proton symport (periplasm)
   D-Galactose [periplasm] + H+ [periplasm] → D-Galactose [cytosol] + H+ [cytosol]
   Genes: galP

65. Fumarate transport via proton symport (2 H) (periplasm)
   Fumarate [periplasm] + 2 H+ [periplasm] → Fumarate [cytosol] + 2 H+ [cytosol]
   Genes: dctA

66. Fumarate transport via proton symport (3 H) (periplasm)
   Fumarate [periplasm] + 3 H+ [periplasm] → Fumarate [cytosol] + 3 H+ [cytosol]
   Genes: dcuA or dcuB or dcuC

67. Cytosine transport in via proton symport (periplasm)
   Cytosine [periplasm] + H+ [periplasm] → Cytosine [cytosol] + H+ [cytosol]
   Genes: codB

68. Cyanate transport via proton symport (periplasm)
   Cyanate [periplasm] + H+ [periplasm] → Cyanate [cytosol] + H+ [cytosol]
   Genes: cynX

69. D-sorbitol transport via PEP:Pyr PTS (periplasm)
   Phosphoenolpyruvate [cytosol] + D-Sorbitol [periplasm] → Pyruvate [cytosol] + D-Sorbitol 6-phosphate [cytosol]
   Genes: ptsI and srlB and srlE and srlA and ptsH

70. Cytidine transport in via proton symport (periplasm)
   Cytidine [periplasm] + H+ [periplasm] → Cytidine [cytosol] + H+ [cytosol]
   Genes: nupC or nupG

71. Cytidine transport in via proton symport (periplasm)
   Cytidine [periplasm] + H+ [periplasm] ⇌ Cytidine [cytosol] + H+ [cytosol]
   Genes: xapB

72. Deoxyadenosine transport in via proton symport (periplasm)
   Deoxyadenosine [periplasm] + H+ [periplasm] → Deoxyadenosine [cytosol] + H+ [cytosol]
   Genes: nupC or nupG

73. Deoxycytidine transport in via proton symport (periplasm)
   Deoxycytidine [periplasm] + H+ [periplasm] → Deoxycytidine [cytosol] + H+ [cytosol]
   Genes: nupC or nupG

74. Acetaldehyde reversible transport (periplasm)
   Acetaldehyde [periplasm] ⇌ Acetaldehyde [cytosol]
   Genes: none (spontaneous)

75. 2-dehydro-3-deoxy-D-gluconate transport via proton symport, reversible (periplasm)
   2-Dehydro-3-deoxy-D-gluconate [periplasm] + H+ [periplasm] ⇌ 2-Dehydro-3-deoxy-D-gluconate [cytosol] + H+ [cytosol]
   Genes: kdgT

76. Butanesulfonate transport via ABC system (periplasm)
   ATP [cytosol] + Butanesulfonate [periplasm] + H2O [cytosol] → ADP [cytosol] + Butanesulfonate [cytosol] + H+ [cytosol] + Phosphate [cytosol]
   Genes: (ssuC and ssuB and ssuA) or (tauB and tauA and tauC)

77. Ethanesulfonate transport via ABC system (periplasm)
   ATP [cytosol] + Ethanesulfonate [periplasm] + H2O [cytosol] → ADP [cytosol] + Ethanesulfonate [cytosol] + H+ [cytosol] + Phosphate [cytosol]
   Genes: ssuC and ssuB and ssuA

78. Butyrate transport via proton symport, reversible (periplasm)
   Butyrate (n-C4:0) [periplasm] + H+ [periplasm] ⇌ Butyrate (n-C4:0) [cytosol] + H+ [cytosol]
   Genes: atoE

79. Enterochelin transport (secretion)
   Enterochelin [cytosol] + H+ [periplasm] → Enterochelin [periplasm] + H+ [cytosol]
   Genes: entS

80. Putrescine transport in via proton symport
   H+ [periplasm] + Putrescine [periplasm] → H+ [cytosol] + Putrescine [cytosol]
   Genes: potE or puuP or plaP

81. Putrescine/ornithine antiporter (periplasm)
   Ornithine [cytosol] + Putrescine [periplasm] ⇌ Ornithine [periplasm] + Putrescine [cytosol]
   Genes: potE

82. Ornithine transport via ABC system (periplasm), EC 3.6.3.21
   ATP [cytosol] + H2O [cytosol] + Ornithine [periplasm] → ADP [cytosol] + H+ [cytosol] + Ornithine [cytosol] + Phosphate [cytosol]
   Genes: hisM and hisQ and hisP and argT

83. Arginine/ornithine antiporter (periplasm)
   L-Arginine [periplasm] + Ornithine [cytosol] ⇌ L-Arginine [cytosol] + Ornithine [periplasm]
   Genes: ydgI

84. Arginine/agmatine antiport (periplasm)
   Agmatine [cytosol] + L-Arginine [periplasm] ⇌ Agmatine [periplasm] + L-Arginine [cytosol]
   Genes: adiC

85. L-arginine transport out via proton antiport (cytoplasm to periplasm)
   L-Arginine [cytosol] + H+ [periplasm] → L-Arginine [periplasm] + H+ [cytosol]
   Genes: argO

86. L-arginine transport via ABC system (periplasm), EC 3.6.3.21
   L-Arginine [periplasm] + ATP [cytosol] + H2O [cytosol] → ADP [cytosol] + L-Arginine [cytosol] + H+ [cytosol] + Phosphate [cytosol]
   Genes: (hisQ and hisP and argT and hisM) or (artP and artJ and artI and artQ and artM)

87. Sulfoacetate transport via ABC system (periplasm)
   ATP [cytosol] + H2O [cytosol] + Sulfoacetate [periplasm] → ADP [cytosol] + H+ [cytosol] + Phosphate [cytosol] + Sulfoacetate [cytosol]
   Genes: ssuC and ssuB and ssuA

88. Protoheme transport via ABC system (periplasm), EC 3.6.3.41
   ATP [cytosol] + H2O [cytosol] + Protoheme [cytosol] → ADP [cytosol] + H+ [cytosol] + Protoheme [periplasm] + Phosphate [cytosol]
   Genes: ccmD and ccmC and ccmE and ccmB and ccmA

89. L-methionine S-oxide transport via ABC system (periplasm)
   ATP [cytosol] + H2O [cytosol] + L-Methionine Sulfoxide [periplasm] → ADP [cytosol] + H+ [cytosol] + L-Methionine Sulfoxide [cytosol] + Phosphate [cytosol]

90. Cronobetaine outward transport (H+ antiport)
   Crotonobetaine [periplasm] + H+ [periplasm] ⇌ Crotonobetaine [cytosol] + H+ [cytosol]
   Genes: proP

91. Phenylacetaldehyde reversible transport via proton symport (periplasm)
   H+ [periplasm] + Phenylacetaldehyde [periplasm] ⇌ H+ [cytosol] + Phenylacetaldehyde [cytosol]

92. Lipoate transport via proton symport (periplasm)
   H+ [periplasm] + Lipoate [periplasm] → H+ [cytosol] + Lipoate [cytosol]

93. Isethionate transport via ABC system (periplasm)
   ATP [cytosol] + H2O [cytosol] + Isethionic acid [periplasm] → ADP [cytosol] + H+ [cytosol] + Isethionic acid [cytosol] + Phosphate [cytosol]
   Genes: (tauA and tauB and tauC) or (ssuB and ssuC and ssuA)

94. Na+/myo-inositol symporter (periplasm)
   Myo-Inositol [periplasm] + Sodium [periplasm] → Myo-Inositol [cytosol] + Sodium [cytosol]
   Genes: yidK

95. L-methionine R-oxide transport via ABC system (periplasm)
   ATP [cytosol] + H2O [cytosol] + L-methionine-R-sulfoxide [periplasm] → ADP [cytosol] + H+ [cytosol] + L-methionine-R-sulfoxide [cytosol] + Phosphate [cytosol]

96. Methanesulfonate transport via ABC system (periplasm)
   ATP [cytosol] + H2O [cytosol] + Methanesulfonate [periplasm] → ADP [cytosol] + H+ [cytosol] + Methanesulfonate [cytosol] + Phosphate [cytosol]
   Genes: ssuB and ssuA and ssuC

97. Formaldehyde transport via diffusion (periplasm)
   Formaldehyde [periplasm] ⇌ Formaldehyde [cytosol]
   Genes: none (spontaneous)

98. Shikimate transport in via proton symport (periplasm)
   H+ [periplasm] + Shikimate [periplasm] → H+ [cytosol] + Shikimate [cytosol]
   Genes: shiA

99. L-lactate reversible transport via proton symport (periplasm)
   H+ [periplasm] + L-Lactate [periplasm] ⇌ H+ [cytosol] + L-Lactate [cytosol]
   Genes: lldP or glcA

100. Maltose transport via ABC system (periplasm), EC 3.6.3.19
   ATP [cytosol] + H2O [cytosol] + Maltose [periplasm] → ADP [cytosol] + H+ [cytosol] + Maltose [cytosol] + Phosphate [cytosol]
   Genes: malF and malK and malG and malE

101. Maltohexaose transport via ABC system (periplasm)
   ATP [cytosol] + H2O [cytosol] + Maltohexaose [periplasm] → ADP [cytosol] + H+ [cytosol] + Maltohexaose [cytosol] + Phosphate [cytosol]
   Genes: malE and malG and malF and malK

102. Maltopentaose transport via ABC system (periplasm)
   ATP [cytosol] + H2O [cytosol] + Maltopentaose [periplasm] → ADP [cytosol] + H+ [cytosol] + Maltopentaose [cytosol] + Phosphate [cytosol]
   Genes: malK and malG and malF and malE

103. Maltotriose transport via ABC system (periplasm), EC 3.6.3
   ATP [cytosol] + H2O [cytosol] + Maltotriose [periplasm] → ADP [cytosol] + H+ [cytosol] + Maltotriose [cytosol] + Phosphate [cytosol]
   Genes: malE and malK and malF and malG

104. Maltotetraose transport via ABC system (periplasm), EC 3.6.3
   ATP [cytosol] + H2O [cytosol] + Maltotetraose [periplasm] → ADP [cytosol] + H+ [cytosol] + Maltotetraose [cytosol] + Phosphate [cytosol]
   Genes: malF and malG and malE and malK

105. Mannose-6-phosphate transport via phosphate antiport (periplasm)
   D-Mannose 6-phosphate [periplasm] + 2 Phosphate [cytosol] → D-Mannose 6-phosphate [cytosol] + 2 Phosphate [periplasm]
   Genes: uhpT

106. Coprogen transport via ABC system (periplasm)
   ATP [cytosol] + Coprogen [periplasm] + H2O [cytosol] → ADP [cytosol] + Coprogen [cytosol] + H+ [cytosol] + Phosphate [cytosol]
   Genes: fhuC and fhuB and fhuD

107. 2-O-alpha-mannosyl-D-glycerate transport via PEP:Pyr PTS (periplasm)
   2(alpha-D-Mannosyl)-D-glycerate [periplasm] + Phosphoenolpyruvate [cytosol] → 2(alpha-D-Mannosyl-6-phosphate)-D-glycerate [cytosol] + Pyruvate [cytosol]
   Genes: ptsH and mngA and ptsI

108. Cobinamide transport via ABC system (uptake, periplasm), EC 3.6.3.33
   ATP [cytosol] + Cobinamide [periplasm] + H2O [cytosol] → ADP [cytosol] + Cobinamide [cytosol] + H+ [cytosol] + Phosphate [cytosol]
   Genes: btuC and btuF and btuD

109. L-rhamnose transport via proton symport (periplasm)
   H+ [periplasm] + L-Rhamnose [periplasm] → H+ [cytosol] + L-Rhamnose [cytosol]
   Genes: rhaT

110. Mannitol transport via PEP:Pyr PTS (periplasm)
   D-Mannitol [periplasm] + Phosphoenolpyruvate [cytosol] → D-Mannitol 1-phosphate [cytosol] + Pyruvate [cytosol]
   Genes: (ptsH and mtlA and ptsI) or (ptsH and cmtB and cmtA and ptsI) or (ptsH and srlB and srlA and srlE and ptsI)

111. NMN permease (periplasm)
   NMN [periplasm] → NMN [cytosol]
   Genes: pnuC

112. Pantothenate sodium symporter (periplasm)
   Sodium [periplasm] + (R)-Pantothenate [periplasm] → Sodium [cytosol] + (R)-Pantothenate [cytosol]
   Genes: panF

113. D-methionine transport via ABC system (periplasm)
   ATP [cytosol] + H2O [cytosol] + D-Methionine [periplasm] → ADP [cytosol] + H+ [cytosol] + D-Methionine [cytosol] + Phosphate [cytosol]
   Genes: metI and metN and metQ

114. L-idonate transport via proton symport, reversible (periplasm), EC 3.6.3
   H+ [periplasm] + L-Idonate [periplasm] ⇌ H+ [cytosol] + L-Idonate [cytosol]
   Genes: idnT

115. L-proline transport via ABC system (periplasm)
   ATP [cytosol] + H2O [cytosol] + L-Proline [periplasm] → ADP [cytosol] + H+ [cytosol] + Phosphate [cytosol] + L-Proline [cytosol]
   Genes: proV and proW and proX

116. L-proline reversible transport via proton symport (periplasm)
   H+ [periplasm] + L-Proline [periplasm] ⇌ H+ [cytosol] + L-Proline [cytosol]
   Genes: proP or proY

117. Na+/Proline-L symporter (periplasm)
   Sodium [periplasm] + L-Proline [periplasm] → Sodium [cytosol] + L-Proline [cytosol]
   Genes: putP

118. Putrescine transport via ABC system (periplasm), EC 3.6.3.31
   ATP [cytosol] + H2O [cytosol] + Putrescine [periplasm] → ADP [cytosol] + H+ [cytosol] + Phosphate [cytosol] + Putrescine [cytosol]
   Genes: (potF and potG and potI and potH) or (ydcS and ydcU and ydcT and ydcV) or (potB and potA and potC and potD)

119. L-Lyxose transport via proton symport (periplasm)
   H+ [periplasm] + L-Lyxose [periplasm] → H+ [cytosol] + L-Lyxose [cytosol]
   Genes: rhaT

120. Adenosylcobalamin transport via ABC system (periplasm)
   Adenosylcobalamin [periplasm] + ATP [cytosol] + H2O [cytosol] → Adenosylcobalamin [cytosol] + ADP [cytosol] + H+ [cytosol] + Phosphate [cytosol]
   Genes: btuD and btuF and btuC

121. L-carnitine transport via ABC system (periplasm)
   ATP [cytosol] + L-Carnitine [periplasm] + H2O [cytosol] → ADP [cytosol] + L-Carnitine [cytosol] + H+ [cytosol] + Phosphate [cytosol]
   Genes: proX and proV and proW

122. Crotonobetaine transport via ABC system (periplasm)
   ATP [cytosol] + Crotonobetaine [periplasm] + H2O [cytosol] → ADP [cytosol] + Crotonobetaine [cytosol] + H+ [cytosol] + Phosphate [cytosol]
   Genes: proW and proV and proX

123. D-fructuronate transport via proton symport, reversible (periplasm)
   D-Fructuronate [periplasm] + H+ [periplasm] ⇌ D-Fructuronate [cytosol] + H+ [cytosol]
   Genes: gntP

124. D-ribose transport via ABC system (periplasm), EC 3.6.3.17
   ATP [cytosol] + H2O [cytosol] + D-Ribose [periplasm] → ADP [cytosol] + H+ [cytosol] + Phosphate [cytosol] + D-Ribose [cytosol]
   Genes: (ytfT and ytfQ and ytfR and yjfF) or (rbsC and rbsB and rbsA and rbsD) or (alsB and alsC and alsA)

125. D-glycerate transport via proton symport, reversible (periplasm)
   (R)-Glycerate [periplasm] + H+ [periplasm] ⇌ (R)-Glycerate [cytosol] + H+ [cytosol]
   Genes: garP or gudP

126. Glycerol-3-phosphate : phosphate antiporter (periplasm)
   Glycerol 3-phosphate [periplasm] + Phosphate [cytosol] → Glycerol 3-phosphate [cytosol] + Phosphate [periplasm]
   Genes: glpT

127. S-methylmethionine permease (periplasm)
   H+ [periplasm] + S-Methyl-L-methionine [periplasm] → H+ [cytosol] + S-Methyl-L-methionine [cytosol]
   Genes: mmuP

128. Glycolate transport via sodium symport (periplasm)
   Glycolate [periplasm] + Sodium [periplasm] → Glycolate [cytosol] + Sodium [cytosol]
   Genes: actP

129. Glycolate transport via proton symport, reversible (periplasm)
   Glycolate [periplasm] + H+ [periplasm] ⇌ Glycolate [cytosol] + H+ [cytosol]
   Genes: lldP or glcA

130. Glycerol transport via channel (periplasm)
   Glycerol [cytosol] ⇌ Glycerol [periplasm]
   Genes: glpF (can also be spontaneous)

131. H2O transport via diffusion (periplasm)
   H2O [periplasm] ⇌ H2O [cytosol]
   Genes: aqpZ (can also be spontaneous)

132. L-glutamine transport via ABC system (periplasm), EC 3.6.3.21
   ATP [cytosol] + L-Glutamine [periplasm] + H2O [cytosol] → ADP [cytosol] + L-Glutamine [cytosol] + H+ [cytosol] + Phosphate [cytosol]
   Genes: glnH and glnQ and glnP

133. L-glutamate transport via ABC system (periplasm), EC 3.6.3.21
   ATP [cytosol] + L-Glutamate [periplasm] + H2O [cytosol] → ADP [cytosol] + L-Glutamate [cytosol] + H+ [cytosol] + Phosphate [cytosol]
   Genes: gltK and gltI and gltJ and gltL

134. 4-aminobutyrate/glutamate antiport (periplasm)
   4-Aminobutanoate [cytosol] + L-Glutamate [periplasm] ⇌ 4-Aminobutanoate [periplasm] + L-Glutamate [cytosol]
   Genes: gadC

135. 4-aminobutyrate transport in via proton symport (periplasm)
   4-Aminobutanoate [periplasm] + H+ [periplasm] → 4-Aminobutanoate [cytosol] + H+ [cytosol]
   Genes: gabP

136. L-glutamate transport via proton symport, reversible (periplasm)
   L-Glutamate [periplasm] + H+ [periplasm] ⇌ L-Glutamate [cytosol] + H+ [cytosol]
   Genes: gltP

137. 3-hydroxycinnamic acid transport via proton symport, reversible (periplasm)
   3-hydroxycinnamic acid [periplasm] + H+ [periplasm] ⇌ 3-hydroxycinnamic acid [cytosol] + H+ [cytosol]
   Genes: mhpT

138. L-histidine transport via ABC system (periplasm), EC 3.6.3.21
   ATP [cytosol] + H2O [cytosol] + L-Histidine [periplasm] → ADP [cytosol] + H+ [cytosol] + L-Histidine [cytosol] + Phosphate [cytosol]
   Genes: hisM and hisP and hisQ and hisJ

139. L-histidine reversible transport via proton symport (periplasm)
   H+ [periplasm] + L-Histidine [periplasm] ⇌ H+ [cytosol] + L-Histidine [cytosol]
   Genes: aroP

140. Na+/glutamate symport (periplasm)
   L-Glutamate [periplasm] + Sodium [periplasm] → L-Glutamate [cytosol] + Sodium [cytosol]
   Genes: gltS

141. Glyceraldehyde facilitated diffusion (periplasm)
   D-Glyceraldehyde [periplasm] ⇌ D-Glyceraldehyde [cytosol]
   Genes: glpF

142. 1,4-alpha-D-glucan transport via ABC system (periplasm)
   1,4-alpha-D-glucan [periplasm] + ATP [cytosol] + H2O [cytosol] → 1,4-alpha-D-glucan [cytosol] + ADP [cytosol] + H+ [cytosol] + Phosphate [cytosol]
   Genes: malG and malE and malK and malF

143. Galactitol transport via PEP:Pyr PTS (periplasm)
   Galactitol [periplasm] + Phosphoenolpyruvate [cytosol] → Galactitol 1-phosphate [cytosol] + Pyruvate [cytosol]
   Genes: gatC and ptsH and gatA and gatB and ptsI

144. D-galacturonate transport via proton symport, reversible (periplasm)
   D-Galacturonate [periplasm] + H+ [periplasm] ⇌ D-Galacturonate [cytosol] + H+ [cytosol]
   Genes: exuT

145. D-gluconate transport via proton symport, reversible (periplasm)
   D-Gluconate [periplasm] + H+ [periplasm] ⇌ D-Gluconate [cytosol] + H+ [cytosol]
   Genes: gntP or gntU or gntT or idnT

146. D-glucose transport via PEP:Pyr PTS (periplasm)
   D-Glucose [periplasm] + Phosphoenolpyruvate [cytosol] → D-Glucose 6-phosphate [cytosol] + Pyruvate [cytosol]
   Genes: (malX and ptsH and crr and ptsI) or (ptsG and ptsI and ptsH and crr) or (manZ and ptsH and manY and manX and ptsI)

147. D-glucarate transport via proton symport, reversible (periplasm)
   D-Glucarate [periplasm] + H+ [periplasm] ⇌ D-Glucarate [cytosol] + H+ [cytosol]
   Genes: garP or gudP

148. D-glucose transport in via proton symport (periplasm)
   D-Glucose [periplasm] + H+ [periplasm] → D-Glucose [cytosol] + H+ [cytosol]
   Genes: galP

149. Urea transport via facilitate diffusion (periplasm)
   Urea [periplasm] ⇌ Urea [cytosol]
   Genes: glpF

150. Xanthine transport in via proton symport (periplasm)
   H+ [periplasm] + Xanthine [periplasm] → H+ [cytosol] + Xanthine [cytosol]
   Genes: xanQ or xanP or uacT

151. Sn-Glycerol 3-phosphate transport via ABC system (periplasm), EC 3.6.3.20
   ATP [cytosol] + Glycerol 3-phosphate [periplasm] + H2O [cytosol] → ADP [cytosol] + Glycerol 3-phosphate [cytosol] + H+ [cytosol] + Phosphate [cytosol]
   Genes: ugpA and ugpE and ugpB and ugpC

152. 3-phenylpropionate transport via proton symport, reversible (periplasm)
   H+ [periplasm] + Phenylpropanoate [periplasm] ⇌ H+ [cytosol] + Phenylpropanoate [cytosol]
   Genes: hcaT

153. D-glucuronate transport via proton symport, reversible (periplasm)
   D-Glucuronate [periplasm] + H+ [periplasm] ⇌ D-Glucuronate [cytosol] + H+ [cytosol]
   Genes: kdgT or exuT

154. N-acetylmuramate transport via PEP:Pyr PTS (periplasm)
   N-Acetylmuramate [periplasm] + Phosphoenolpyruvate [cytosol] → N-acetylmuramate 6-phosphate [cytosol] + Pyruvate [cytosol]
   Genes: crr and ptsI and ptsH and murP

155. D-galactose transport via ABC system (periplasm), EC 3.6.3.17
   ATP [cytosol] + D-Galactose [periplasm] + H2O [cytosol] → ADP [cytosol] + D-Galactose [cytosol] + H+ [cytosol] + Phosphate [cytosol]
   Genes: (mglC and mglA and mglB) or (ytfQ and ytfT and ytfR and yjfF)

156. Guanine transport in via proton symport (periplasm)
   Guanine [periplasm] + H+ [periplasm] → Guanine [cytosol] + H+ [cytosol]
   Genes: xanP

157. 3-(3-hydroxyphenyl)propionate transport via proton symport, reversible (periplasm)
   3-(3-hydroxy-phenyl)propionate [periplasm] + H+ [periplasm] ⇌ 3-(3-hydroxy-phenyl)propionate [cytosol] + H+ [cytosol]
   Genes: mhpT

158. Aerobactin transport via ABC system (periplasm)
   Aerobactin [periplasm] + ATP [cytosol] + H2O [cytosol] → ADP [cytosol] + Aerobactin [cytosol] + H+ [cytosol] + Phosphate [cytosol]
   Genes: fhuC and fhuB and fhuD

159. Arsenite efflux via ATP hydrolysis (periplasm), EC 3.6.3.16
   Arsenite [cytosol] + ATP [cytosol] + H2O [cytosol] → ADP [cytosol] + Arsenite [periplasm] + H+ [cytosol] + Phosphate [cytosol]
   Genes: arsB

160. H2s transport (periplasm)
   Hydrogen sulfide [cytosol] → Hydrogen sulfide [periplasm]
   Genes: none (spontaneous)

161. Cellobiose transport via PEPPyr PTS
   Cellobiose [extracellular space] + Phosphoenolpyruvate [cytosol] → 6-Phospho-beta-D-glucosyl-(1,4)-D-glucose [cytosol] + Pyruvate [cytosol]
   Genes: (ascF and ptsI and ptsH) or (ptsI and chbB and chbC and chbA and ptsH)

162. D-mannose transport via PEP:Pyr PTS (periplasm)
   D-Mannose [periplasm] + Phosphoenolpyruvate [cytosol] → D-Mannose 6-phosphate [cytosol] + Pyruvate [cytosol]
   Genes: manZ and manY and manX and ptsI and ptsH

163. Maltose transport via PEP:Pyr PTS (periplasm)
   Maltose [periplasm] + Phosphoenolpyruvate [cytosol] → Maltose 6'-phosphate [cytosol] + Pyruvate [cytosol]
   Genes: malX and crr and ptsH and ptsI

164. D-cysteine uptake via ABC system (periplasm)
   ATP [cytosol] + D-Cysteine [periplasm] + H2O [cytosol] → ADP [cytosol] + D-Cysteine [cytosol] + H+ [cytosol] + Phosphate [cytosol]

165. D-glucose transport via ABC system (periplasm), EC 3.6.3.17
   ATP [cytosol] + D-Glucose [periplasm] + H2O [cytosol] → ADP [cytosol] + D-Glucose [cytosol] + H+ [cytosol] + Phosphate [cytosol]
   Genes: mglA and mglC and mglB

166. L-homoserineserine efflux via proton symport
   H+ [periplasm] + L-Homoserine [cytosol] → H+ [cytosol] + L-Homoserine [periplasm]
   Genes: rhtA or rhtB

167. O-Acetyl-L-serine export via facilitated transport
   O-Acetyl-L-serine [cytosol] → O-Acetyl-L-serine [periplasm]
   Genes: eamB or eamA

168. 2-Acyl-sn-glycero-3-phosphoethanolamine (n-C12:0) transporter via facilitated diffusion (periplasm)
   2-Acyl-sn-glycero-3-phosphoethanolamine (n-C12:0) [periplasm] → 2-Acyl-sn-glycero-3-phosphoethanolamine (n-C12:0) [cytosol]
   Genes: lplT

169. Sn-glycerol-3-phosphoglycerol transport via ABC system (periplasm)
   ATP [cytosol] + Glycerophosphoglycerol [periplasm] + H2O [cytosol] → ADP [cytosol] + Glycerophosphoglycerol [cytosol] + H+ [cytosol] + Phosphate [cytosol]
   Genes: ugpC and ugpE and ugpB and ugpA

170. Sn-glycerol-3-phosphoethanolamine transport via ABC system (periplasm)
   ATP [cytosol] + Sn-Glycero-3-phospho-1-inositol [periplasm] + H2O [cytosol] → ADP [cytosol] + Sn-Glycero-3-phospho-1-inositol [cytosol] + H+ [cytosol] + Phosphate [cytosol]
   Genes: ugpC and ugpE and ugpB and ugpA

171. Sn-glycerol-3-phosphoserine transport via ABC system (periplasm)
   ATP [cytosol] + Glycerophosphoserine [periplasm] + H2O [cytosol] → ADP [cytosol] + Glycerophosphoserine [cytosol] + H+ [cytosol] + Phosphate [cytosol]
   Genes: ugpC and ugpE and ugpB and ugpA

172. 2-Acyl-sn-glycero-3-phosphatidate (n-C12:0) transporter via facilitated diffusion (periplasm)
   2-dodecanoyl-sn-glycerol 3-phosphate [periplasm] → 2-dodecanoyl-sn-glycerol 3-phosphate [cytosol]
   Genes: lplT

173. 2-Acyl-sn-glycero-3-phosphoglycerol (n-C18:0) transporter via facilitated diffusion (periplasm)
   2-Acyl-sn-glycero-3-phosphoglycerol (n-C18:0) [periplasm] → 2-Acyl-sn-glycero-3-phosphoglycerol (n-C18:0) [cytosol]
   Genes: lplT

174. 2-Acyl-sn-glycero-3-phosphoglycerol (n-C14:1) transporter via facilitated diffusion (periplasm)
   2-Acyl-sn-glycero-3-phosphoglycerol (n-C14:1) [periplasm] → 2-Acyl-sn-glycero-3-phosphoglycerol (n-C14:1) [cytosol]
   Genes: lplT

175. 2-Acyl-sn-glycero-3-phosphoglycerol (n-C16:1) transporter via facilitated diffusion (periplasm)
   2-Acyl-sn-glycero-3-phosphoglycerol (n-C16:1) [periplasm] → 2-Acyl-sn-glycero-3-phosphoglycerol (n-C16:1) [cytosol]
   Genes: lplT

176. 2-Acyl-sn-glycero-3-phosphoglycerol (n-C18:1) transporter via facilitated diffusion (periplasm)
   2-Acyl-sn-glycero-3-phosphoglycerol (n-C18:1) [periplasm] → 2-Acyl-sn-glycero-3-phosphoglycerol (n-C18:1) [cytosol]
   Genes: lplT

177. Phosphatidylglycerol transport via ABC system (n-C16:1, periplasm)
   ATP [cytosol] + H2O [cytosol] + Phosphatidylglycerol (dihexadec-9-enoyl, n-C16:1) [cytosol] → ADP [cytosol] + H+ [cytosol] + Phosphatidylglycerol (dihexadec-9-enoyl, n-C16:1) [periplasm] + Phosphate [cytosol]
   Genes: msbA

178. Phosphatidylglycerophosphate transport via ABC system (n-C12:0, periplasm)
   ATP [cytosol] + H2O [cytosol] + Phosphatidylglycerophosphate (didodecanoyl, n-C12:0) [cytosol] → ADP [cytosol] + H+ [cytosol] + Phosphatidylglycerophosphate (didodecanoyl, n-C12:0) [periplasm] + Phosphate [cytosol]
   Genes: msbA

179. Phosphatidylglycerophosphate transport via ABC system (n-C16:1, periplasm)
   ATP [cytosol] + H2O [cytosol] + Phosphatidylglycerophosphate (dihexadec-9-enoyl, n-C16:1) [cytosol] → ADP [cytosol] + H+ [cytosol] + Phosphatidylglycerophosphate (dihexadec-9-enoyl, n-C16:1) [periplasm] + Phosphate [cytosol]
   Genes: msbA

180. Phosphatidylglycerophosphate transport via ABC system (n-C18:1, periplasm)
   ATP [cytosol] + H2O [cytosol] + Phosphatidylglycerophosphate (dioctadec-11-enoyl, n-C18:1) [cytosol] → ADP [cytosol] + H+ [cytosol] + Phosphatidylglycerophosphate (dioctadec-11-enoyl, n-C18:1) [periplasm] + Phosphate [cytosol]
   Genes: msbA

181. Phosphatidate transport via ABC system (n-C12:0, periplasm)
   ATP [cytosol] + H2O [cytosol] + 1,2-didodecanoyl-sn-glycerol 3-phosphate [cytosol] → ADP [cytosol] + H+ [cytosol] + 1,2-didodecanoyl-sn-glycerol 3-phosphate [periplasm] + Phosphate [cytosol]
   Genes: msbA

182. Phosphatidate transport via ABC system (n-C16:0, periplasm)
   ATP [cytosol] + H2O [cytosol] + 1,2-dihexadecanoyl-sn-glycerol 3-phosphate [cytosol] → ADP [cytosol] + H+ [cytosol] + 1,2-dihexadecanoyl-sn-glycerol 3-phosphate [periplasm] + Phosphate [cytosol]
   Genes: msbA

183. D-alanyl-D-alanine (DalaDala) transport via ABC system (periplasm)
   D-Alanyl-D-alanine [periplasm] + ATP [cytosol] + H2O [cytosol] → ADP [cytosol] + D-Alanyl-D-alanine [cytosol] + H+ [cytosol] + Phosphate [cytosol]
   Genes: (dppA and dppC and dppB and dppF and dppD) or (ddpA and ddpB and ddpF and ddpC and ddpD)

184. Hexanoate transport via proton symport, reversible (periplasm)
   H+ [periplasm] + Hexanoate (n-C6:0) [periplasm] ⇌ H+ [cytosol] + Hexanoate (n-C6:0) [cytosol]
   Genes: atoE

185. Sn-glycerol-3-phosphoethanolamine transport via ABC system (periplasm)
   ATP [cytosol] + Sn-Glycero-3-phosphoethanolamine [periplasm] + H2O [cytosol] → ADP [cytosol] + Sn-Glycero-3-phosphoethanolamine [cytosol] + H+ [cytosol] + Phosphate [cytosol]
   Genes: ugpC and ugpE and ugpB and ugpA